A KEGG organism pathway
Organism: Neisseria meningitidis FAM18 (serogroup C) (Prokaryotes > Bacteria > Betaproteobacteria > Neisseria) (part 1 of 5)
Derived from the reference map by orthology, which does not show that the pathway is active here.

## Reaction sequence 1
1) Acetyl-[acyl-carrier protein] + Malonyl-[acyl-carrier protein] <=> Acetoacetyl-[acp]. Acetyl-[acyl-carrier protein] + Malonyl-[acyl-carrier protein] <=> Acetoacetyl-[acp] + CO2 + Acyl-carrier protein (R04355, EC 2.3.1.179). Catalysed by 3-oxoacyl-[acyl-carrier-protein] synthase II: fabF (NMC0216), fabF2 (NMC1617).
2) Acetoacetyl-[acp] <=> (3R)-3-Hydroxybutanoyl-[acyl-carrier protein]. (3R)-3-Hydroxybutanoyl-[acyl-carrier protein] + NADP+ <=> Acetoacetyl-[acp] + NADPH + H+ (R04533, EC 1.1.1.100). Catalysed by 3-oxoacyl-[acyl-carrier protein] reductase: fabG (NMC0302).
3) (3R)-3-Hydroxybutanoyl-[acyl-carrier protein] <=> But-2-enoyl-[acyl-carrier protein]. (3R)-3-Hydroxybutanoyl-[acyl-carrier protein] <=> But-2-enoyl-[acyl-carrier protein] + H2O (R04428, EC 4.2.1.59). Catalysed by 3-hydroxyacyl-[acyl-carrier-protein] dehydratase: fabZ (NMC0170).
4) But-2-enoyl-[acyl-carrier protein] <=> Butyryl-[acp]. Butyryl-[acp] + NAD+ <=> But-2-enoyl-[acyl-carrier protein] + NADH + H+ (R04429, EC 1.3.1.9). Catalysed by enoyl-[acyl-carrier protein] reductase I: fabI (NMC1834). Alternatively: Butyryl-[acp] + NADP+ <=> But-2-enoyl-[acyl-carrier protein] + NADPH + H+ (R04430, EC 1.3.1.10). Catalysed by enoyl-[acyl-carrier protein] reductase I: fabI.
5) Butyryl-[acp] + Malonyl-[acyl-carrier protein] <=> 3-Oxohexanoyl-[acp]. Butyryl-[acp] + Malonyl-[acyl-carrier protein] <=> 3-Oxohexanoyl-[acp] + CO2 + Acyl-carrier protein (R04952, EC 2.3.1.179). Catalysed by 3-oxoacyl-[acyl-carrier-protein] synthase II: fabF, fabF2.
6) 3-Oxohexanoyl-[acp] <=> (3R)-3-Hydroxyhexanoyl-[acyl-carrier protein]. (3R)-3-Hydroxyhexanoyl-[acyl-carrier protein] + NADP+ <=> 3-Oxohexanoyl-[acp] + NADPH + H+ (R04953, EC 1.1.1.100). Catalysed by 3-oxoacyl-[acyl-carrier protein] reductase: fabG.
7) (3R)-3-Hydroxyhexanoyl-[acyl-carrier protein] <=> trans-Hex-2-enoyl-[acp]. (3R)-3-Hydroxyhexanoyl-[acyl-carrier protein] <=> trans-Hex-2-enoyl-[acp] + H2O (R04954, EC 4.2.1.59). Catalysed by 3-hydroxyacyl-[acyl-carrier-protein] dehydratase: fabZ.
8) trans-Hex-2-enoyl-[acp] <=> Hexanoyl-[acp]. Hexanoyl-[acp] + NAD+ <=> trans-Hex-2-enoyl-[acp] + NADH + H+ (R04955, EC 1.3.1.9). Catalysed by enoyl-[acyl-carrier protein] reductase I: fabI. Alternatively: Hexanoyl-[acp] + NADP+ <=> trans-Hex-2-enoyl-[acp] + NADPH + H+ (R04956, EC 1.3.1.10). Catalysed by enoyl-[acyl-carrier protein] reductase I: fabI.
9) Hexanoyl-[acp] + Malonyl-[acyl-carrier protein] <=> 3-Oxooctanoyl-[acp]. Hexanoyl-[acp] + Malonyl-[acyl-carrier protein] <=> 3-Oxooctanoyl-[acp] + CO2 + Acyl-carrier protein (R04957, EC 2.3.1.179). Catalysed by 3-oxoacyl-[acyl-carrier-protein] synthase II: fabF, fabF2.
10) 3-Oxooctanoyl-[acp] <=> (3R)-3-Hydroxyoctanoyl-[acyl-carrier protein]. (3R)-3-Hydroxyoctanoyl-[acyl-carrier protein] + NADP+ <=> 3-Oxooctanoyl-[acp] + NADPH + H+ (R04536, EC 1.1.1.100). Catalysed by 3-oxoacyl-[acyl-carrier protein] reductase: fabG.
11) (3R)-3-Hydroxyoctanoyl-[acyl-carrier protein] <=> trans-Oct-2-enoyl-[acp]. (3R)-3-Hydroxyoctanoyl-[acyl-carrier protein] <=> trans-Oct-2-enoyl-[acp] + H2O (R04537, EC 4.2.1.59). Catalysed by 3-hydroxyacyl-[acyl-carrier-protein] dehydratase: fabZ.
12) trans-Oct-2-enoyl-[acp] <=> Octanoyl-[acp]. Octanoyl-[acp] + NAD+ <=> trans-Oct-2-enoyl-[acp] + NADH + H+ (R04958, EC 1.3.1.9). Catalysed by enoyl-[acyl-carrier protein] reductase I: fabI. Alternatively: Octanoyl-[acp] + NADP+ <=> trans-Oct-2-enoyl-[acp] + NADPH + H+ (R04959, EC 1.3.1.10). Catalysed by enoyl-[acyl-carrier protein] reductase I: fabI.
13) Octanoyl-[acp] + Malonyl-[acyl-carrier protein] <=> 3-Oxodecanoyl-[acp]. Octanoyl-[acp] + Malonyl-[acyl-carrier protein] <=> 3-Oxodecanoyl-[acp] + CO2 + Acyl-carrier protein (R04960, EC 2.3.1.179). Catalysed by 3-oxoacyl-[acyl-carrier-protein] synthase II: fabF, fabF2.
14) 3-Oxodecanoyl-[acp] <=> (3R)-3-Hydroxydecanoyl-[acyl-carrier protein]. (3R)-3-Hydroxydecanoyl-[acyl-carrier protein] + NADP+ <=> 3-Oxodecanoyl-[acp] + NADPH (R04534, EC 1.1.1.100). Catalysed by 3-oxoacyl-[acyl-carrier protein] reductase: fabG.
15) (3R)-3-Hydroxydecanoyl-[acyl-carrier protein] <=> trans-Dec-2-enoyl-[acp]. (3R)-3-Hydroxydecanoyl-[acyl-carrier protein] <=> trans-Dec-2-enoyl-[acp] + H2O (R04535, EC 4.2.1.59). Catalysed by 3-hydroxyacyl-[acyl-carrier-protein] dehydratase: fabZ.
16) trans-Dec-2-enoyl-[acp] <=> Decanoyl-[acp]. Decanoyl-[acp] + NAD+ <=> trans-Dec-2-enoyl-[acp] + NADH + H+ (R04961, EC 1.3.1.9). Catalysed by enoyl-[acyl-carrier protein] reductase I: fabI. Alternatively: Decanoyl-[acp] + NADP+ <=> trans-Dec-2-enoyl-[acp] + NADPH + H+ (R04962, EC 1.3.1.10). Catalysed by enoyl-[acyl-carrier protein] reductase I: fabI.
17) Decanoyl-[acp] + Malonyl-[acyl-carrier protein] <=> 3-Oxododecanoyl-[acp]. Decanoyl-[acp] + Malonyl-[acyl-carrier protein] <=> 3-Oxododecanoyl-[acp] + CO2 + Acyl-carrier protein (R04963, EC 2.3.1.179). Catalysed by 3-oxoacyl-[acyl-carrier-protein] synthase II: fabF, fabF2.
18) 3-Oxododecanoyl-[acp] <=> (3R)-3-Hydroxydodecanoyl-[acyl-carrier protein]. (3R)-3-Hydroxydodecanoyl-[acyl-carrier protein] + NADP+ <=> 3-Oxododecanoyl-[acp] + NADPH + H+ (R04964, EC 1.1.1.100). Catalysed by 3-oxoacyl-[acyl-carrier protein] reductase: fabG.
19) (3R)-3-Hydroxydodecanoyl-[acyl-carrier protein] <=> trans-Dodec-2-enoyl-[acp]. (3R)-3-Hydroxydodecanoyl-[acyl-carrier protein] <=> trans-Dodec-2-enoyl-[acp] + H2O (R04965, EC 4.2.1.59). Catalysed by 3-hydroxyacyl-[acyl-carrier-protein] dehydratase: fabZ.
20) trans-Dodec-2-enoyl-[acp] <=> Dodecanoyl-[acyl-carrier protein]. Dodecanoyl-[acyl-carrier protein] + NAD+ <=> trans-Dodec-2-enoyl-[acp] + NADH + H+ (R04724, EC 1.3.1.9). Catalysed by enoyl-[acyl-carrier protein] reductase I: fabI. Alternatively: Dodecanoyl-[acyl-carrier protein] + NADP+ <=> trans-Dodec-2-enoyl-[acp] + NADPH + H+ (R04725, EC 1.3.1.10). Catalysed by enoyl-[acyl-carrier protein] reductase I: fabI.
21) Dodecanoyl-[acyl-carrier protein] + Malonyl-[acyl-carrier protein] <=> 3-Oxotetradecanoyl-[acp]. Dodecanoyl-[acyl-carrier protein] + Malonyl-[acyl-carrier protein] <=> 3-Oxotetradecanoyl-[acp] + CO2 + Acyl-carrier protein (R04726, EC 2.3.1.179). Catalysed by 3-oxoacyl-[acyl-carrier-protein] synthase II: fabF, fabF2.
22) 3-Oxotetradecanoyl-[acp] <=> (3R)-3-Hydroxytetradecanoyl-[acyl-carrier protein]. (3R)-3-Hydroxytetradecanoyl-[acyl-carrier protein] + NADP+ <=> 3-Oxotetradecanoyl-[acp] + NADPH + H+ (R04566, EC 1.1.1.100). Catalysed by 3-oxoacyl-[acyl-carrier protein] reductase: fabG.
23) (3R)-3-Hydroxytetradecanoyl-[acyl-carrier protein] <=> trans-Tetradec-2-enoyl-[acp]. (3R)-3-Hydroxytetradecanoyl-[acyl-carrier protein] <=> trans-Tetradec-2-enoyl-[acp] + H2O (R04568, EC 4.2.1.59). Catalysed by 3-hydroxyacyl-[acyl-carrier-protein] dehydratase: fabZ.
24) trans-Tetradec-2-enoyl-[acp] <=> Tetradecanoyl-[acp]. Tetradecanoyl-[acp] + NAD+ <=> trans-Tetradec-2-enoyl-[acp] + NADH + H+ (R04966, EC 1.3.1.9). Catalysed by enoyl-[acyl-carrier protein] reductase I: fabI. Alternatively: Tetradecanoyl-[acp] + NADP+ <=> trans-Tetradec-2-enoyl-[acp] + NADPH + H+ (R04967, EC 1.3.1.10). Catalysed by enoyl-[acyl-carrier protein] reductase I: fabI.
25) Tetradecanoyl-[acp] + Malonyl-[acyl-carrier protein] <=> 3-Oxohexadecanoyl-[acp]. Tetradecanoyl-[acp] + Malonyl-[acyl-carrier protein] <=> 3-Oxohexadecanoyl-[acp] + CO2 + Acyl-carrier protein (R04968, EC 2.3.1.179). Catalysed by 3-oxoacyl-[acyl-carrier-protein] synthase II: fabF, fabF2.
26) 3-Oxohexadecanoyl-[acp] <=> (3R)-3-Hydroxypalmitoyl-[acyl-carrier protein]. (3R)-3-Hydroxypalmitoyl-[acyl-carrier protein] + NADP+ <=> 3-Oxohexadecanoyl-[acp] + NADPH + H+ (R04543, EC 1.1.1.100). Catalysed by 3-oxoacyl-[acyl-carrier protein] reductase: fabG.
27) (3R)-3-Hydroxypalmitoyl-[acyl-carrier protein] <=> trans-Hexadec-2-enoyl-[acp]. (3R)-3-Hydroxypalmitoyl-[acyl-carrier protein] <=> trans-Hexadec-2-enoyl-[acp] + H2O (R04544, EC 4.2.1.59). Catalysed by 3-hydroxyacyl-[acyl-carrier-protein] dehydratase: fabZ.
28) trans-Hexadec-2-enoyl-[acp] <=> Hexadecanoyl-[acp]. Hexadecanoyl-[acp] + NAD+ <=> trans-Hexadec-2-enoyl-[acp] + NADH + H+ (R04969, EC 1.3.1.9). Catalysed by enoyl-[acyl-carrier protein] reductase I: fabI. Alternatively: Hexadecanoyl-[acp] + NADP+ <=> trans-Hexadec-2-enoyl-[acp] + NADPH + H+ (R04970, EC 1.3.1.10). Catalysed by enoyl-[acyl-carrier protein] reductase I: fabI.

## Reaction sequence 2 (genes listed for only part of it)
1) GTP <=> Formamidopyrimidine nucleoside triphosphate. GTP + H2O <=> Formamidopyrimidine nucleoside triphosphate (R00428, EC 3.5.4.16). Catalysed by GTP cyclohydrolase IB: NMC0755.
2) Formamidopyrimidine nucleoside triphosphate <=> 2,5-Diaminopyrimidine nucleoside triphosphate. Formamidopyrimidine nucleoside triphosphate + H2O <=> 2,5-Diaminopyrimidine nucleoside triphosphate + Formate (R05046, EC 3.5.4.16). Catalysed by GTP cyclohydrolase IB: NMC0755.
3) 2,5-Diaminopyrimidine nucleoside triphosphate <=> 2,5-Diamino-6-(5'-triphosphoryl-3',4'-trihydroxy-2'-oxopentyl)-amino-4-oxopyrimidine (R05048, EC 3.5.4.16). Catalysed by GTP cyclohydrolase IB: NMC0755.
4) 2,5-Diamino-6-(5'-triphosphoryl-3',4'-trihydroxy-2'-oxopentyl)-amino-4-oxopyrimidine <=> 7,8-Dihydroneopterin 3'-triphosphate. 7,8-Dihydroneopterin 3'-triphosphate + H2O <=> 2,5-Diamino-6-(5'-triphosphoryl-3',4'-trihydroxy-2'-oxopentyl)-amino-4-oxopyrimidine (R04639, EC 3.5.4.16). Catalysed by GTP cyclohydrolase IB: NMC0755.
5) 7,8-Dihydroneopterin 3'-triphosphate <=> Dihydroneopterin phosphate. 7,8-Dihydroneopterin 3'-triphosphate + H2O <=> Dihydroneopterin phosphate + Diphosphate (R04638, EC 3.6.1.67). Catalysed by dihydroneopterin triphosphate diphosphatase: ntpA (NMC0585).
6) Dihydroneopterin phosphate <=> 7,8-Dihydroneopterin. Reaction R04621. No gene is listed for this step.
7) 7,8-Dihydroneopterin <=> 6-(Hydroxymethyl)-7,8-dihydropterin. 7,8-Dihydroneopterin <=> Glycolaldehyde + 6-(Hydroxymethyl)-7,8-dihydropterin (R03504, EC 4.1.2.25). Catalysed by 7,8-dihydroneopterin aldolase/epimerase/oxygenase: folB (NMC1027).
8) 6-(Hydroxymethyl)-7,8-dihydropterin <=> 6-Hydroxymethyl-7,8-dihydropterin diphosphate. ATP + 6-(Hydroxymethyl)-7,8-dihydropterin <=> AMP + 6-Hydroxymethyl-7,8-dihydropterin diphosphate (R03503, EC 2.7.6.3). Catalysed by 2-amino-4-hydroxy-6-hydroxymethyldihydropteridine diphosphokinase: folK (NMC0699).
9) From the product of step 7: 6-(Hydroxymethyl)-7,8-dihydropterin <=> Dihydropteroate. 6-(Hydroxymethyl)-7,8-dihydropterin + 4-Aminobenzoate <=> Dihydropteroate + H2O (R03066, EC 2.5.1.15). Catalysed by dihydropteroate synthase: dhpS (NMC1609).
10) From the product of step 8: 6-Hydroxymethyl-7,8-dihydropterin diphosphate <=> Dihydropteroate. 6-Hydroxymethyl-7,8-dihydropterin diphosphate + 4-Aminobenzoate <=> Diphosphate + Dihydropteroate (R03067, EC 2.5.1.15). Catalysed by dihydropteroate synthase: dhpS.
11) Dihydropteroate <=> Dihydrofolate. ATP + Dihydropteroate + L-Glutamate <=> ADP + Orthophosphate + Dihydrofolate (R02237, EC 6.3.2.12, 6.3.2.17). Catalysed by dihydrofolate synthase / folylpolyglutamate synthase: folC (NMC0644).
12) Dihydrofolate <=> Tetrahydrofolate. Tetrahydrofolate + NAD+ <=> Dihydrofolate + NADH + H+ (R00936, EC 1.5.1.3). Catalysed by dihydrofolate reductase: folA (NMC1873). Alternatively: Tetrahydrofolate + NADP+ <=> Dihydrofolate + NADPH + H+ (R00939, EC 1.5.1.3). Catalysed by dihydrofolate reductase: folA.

## Reaction sequence 3
1) beta-D-Glucose 6-phosphate <=> D-Glucono-1,5-lactone 6-phosphate. beta-D-Glucose 6-phosphate + NADP+ <=> D-Glucono-1,5-lactone 6-phosphate + NADPH + H+ (R02736, EC 1.1.1.363, 1.1.1.49). Catalysed by glucose-6-phosphate 1-dehydrogenase: zwf (NMC1331). Alternatively: beta-D-Glucose 6-phosphate + NAD+ <=> D-Glucono-1,5-lactone 6-phosphate + NADH + H+ (R10907, EC 1.1.1.363). Catalysed by glucose-6-phosphate 1-dehydrogenase: zwf.
2) D-Glucono-1,5-lactone 6-phosphate <=> 6-Phospho-D-gluconate. D-Glucono-1,5-lactone 6-phosphate + H2O <=> 6-Phospho-D-gluconate (R02035, EC 3.1.1.31). Catalysed by 6-phosphogluconolactonase: pgl (NMC1330).
3) 6-Phospho-D-gluconate <=> D-Ribulose 5-phosphate. 6-Phospho-D-gluconate + NADP+ <=> D-Ribulose 5-phosphate + CO2 + NADPH + H+ (R01528, EC 1.1.1.44). Catalysed by 6-phosphogluconate dehydrogenase: gnd (NMC2153). Alternatively: 6-Phospho-D-gluconate + NAD+ <=> D-Ribulose 5-phosphate + CO2 + NADH + H+ (R10221, EC 1.1.1.343). Catalysed by 6-phosphogluconate dehydrogenase: gnd.
4) D-Ribulose 5-phosphate <=> D-Xylulose 5-phosphate (R01529, EC 5.1.3.1). Catalysed by ribulose-phosphate 3-epimerase: rpe (NMC1145).
5) From the product of step 3: D-Ribulose 5-phosphate <=> D-Ribose 5-phosphate. D-Ribose 5-phosphate <=> D-Ribulose 5-phosphate (R01056, EC 5.3.1.6). Catalysed by ribose 5-phosphate isomerase A: rpiA (NMC1440).
6) D-Ribose 5-phosphate + D-Xylulose 5-phosphate <=> Sedoheptulose 7-phosphate + D-Glyceraldehyde 3-phosphate. Sedoheptulose 7-phosphate + D-Glyceraldehyde 3-phosphate <=> D-Ribose 5-phosphate + D-Xylulose 5-phosphate (R01641, EC 2.2.1.1). Catalysed by transketolase: tkt (NMC1395).
7) Sedoheptulose 7-phosphate + D-Glyceraldehyde 3-phosphate <=> D-Erythrose 4-phosphate + D-Fructose 6-phosphate (R08575, EC 2.2.1.2). Catalysed by transaldolase: tal (NMC1818).
8) D-Erythrose 4-phosphate + D-Xylulose 5-phosphate <=> D-Fructose 6-phosphate + D-Glyceraldehyde 3-phosphate. D-Fructose 6-phosphate + D-Glyceraldehyde 3-phosphate <=> D-Erythrose 4-phosphate + D-Xylulose 5-phosphate (R01067, EC 2.2.1.1). Catalysed by transketolase: tkt.
9) D-Fructose 6-phosphate <=> alpha-D-Glucose 6-phosphate. alpha-D-Glucose 6-phosphate <=> D-Fructose 6-phosphate (R13199, EC 5.3.1.9). Catalysed by glucose-6-phosphate isomerase: pgi1 (NMC1326), pgi2 (NMC1837).
10) alpha-D-Glucose 6-phosphate <=> beta-D-Glucose 6-phosphate (R02739, EC 5.3.1.9). Catalysed by glucose-6-phosphate isomerase: pgi1, pgi2.

## Reaction sequence 4
1) Acetyl-CoA + Oxaloacetate <=> Citrate. Citrate + CoA <=> Acetyl-CoA + H2O + Oxaloacetate (R00351, EC 2.3.3.1, 2.3.3.5). Catalysed by citrate synthase: gltA (NMC0930); 2-methylcitrate synthase: prpC (NMC1732).
2) Citrate <=> Isocitrate. Citrate <=> cis-Aconitate + H2O (R01325, EC 4.2.1.3). Catalysed by aconitate hydratase: acnA (NMC1729); aconitate hydratase 2 / 2-methylisocitrate dehydratase: acnB (NMC1492). Then: Isocitrate <=> cis-Aconitate + H2O (R01900, EC 4.2.1.3). Catalysed by aconitate hydratase: acnA; aconitate hydratase 2 / 2-methylisocitrate dehydratase: acnB. Alternatively: Citrate <=> Isocitrate (R01324, EC 4.2.1.3). Catalysed by aconitate hydratase: acnA; aconitate hydratase 2 / 2-methylisocitrate dehydratase: acnB.
3) Isocitrate <=> 2-Oxoglutarate. Isocitrate + NADP+ <=> Oxalosuccinate + NADPH + H+ (R01899, EC 1.1.1.42). Catalysed by isocitrate dehydrogenase: icd (NMC0897). Then: Oxalosuccinate <=> 2-Oxoglutarate + CO2 (R00268, EC 1.1.1.42). Catalysed by isocitrate dehydrogenase: icd. Alternatively: Isocitrate + NADP+ <=> 2-Oxoglutarate + CO2 + NADPH + H+ (R00267, EC 1.1.1.42). Catalysed by isocitrate dehydrogenase: icd.
4) 2-Oxoglutarate + Enzyme N6-(lipoyl)lysine => [Dihydrolipoyllysine-residue succinyltransferase] S-succinyldihydrolipoyllysine. 2-Oxoglutarate + Thiamin diphosphate <=> 3-Carboxy-1-hydroxypropyl-ThPP + CO2 (R00621, EC 1.2.4.2). Catalysed by 2-oxoglutarate dehydrogenase E1 component: sucA (NMC0931). Then: 3-Carboxy-1-hydroxypropyl-ThPP + Enzyme N6-(lipoyl)lysine <=> [Dihydrolipoyllysine-residue succinyltransferase] S-succinyldihydrolipoyllysine + Thiamin diphosphate (R03316, EC 1.2.4.2). Catalysed by 2-oxoglutarate dehydrogenase E1 component: sucA. Alternatively: 2-Oxoglutarate + Enzyme N6-(lipoyl)lysine <=> [Dihydrolipoyllysine-residue succinyltransferase] S-succinyldihydrolipoyllysine + CO2 (R01700, EC 1.2.4.2). Catalysed by 2-oxoglutarate dehydrogenase E1 component: sucA.
5) [Dihydrolipoyllysine-residue succinyltransferase] S-succinyldihydrolipoyllysine => Succinyl-CoA + Enzyme N6-(dihydrolipoyl)lysine. Succinyl-CoA + Enzyme N6-(dihydrolipoyl)lysine <=> CoA + [Dihydrolipoyllysine-residue succinyltransferase] S-succinyldihydrolipoyllysine (R02570, EC 2.3.1.61). Catalysed by 2-oxoglutarate dehydrogenase E2 component (dihydrolipoamide succinyltransferase): sucB (NMC0932).
6) Enzyme N6-(dihydrolipoyl)lysine <=> Enzyme N6-(lipoyl)lysine. Enzyme N6-(dihydrolipoyl)lysine + NAD+ <=> Enzyme N6-(lipoyl)lysine + NADH + H+ (R07618, EC 1.8.1.4). Catalysed by dihydrolipoyl dehydrogenase: lpdA2 (NMC0924), lpdA3 (NMC0933), lpdA (NMC1280).
7) Succinyl-CoA <=> Succinate. ATP + Succinate + CoA <=> ADP + Orthophosphate + Succinyl-CoA (R00405, EC 6.2.1.5). Catalysed by succinyl-CoA synthetase alpha subunit: sucD (NMC0936); succinyl-CoA synthetase beta subunit: sucC (NMC0935).
8) Succinate <=> Fumarate. Quinone + Succinate <=> Hydroquinone + Fumarate (R02164, EC 1.3.5.1). Catalysed by succinate dehydrogenase flavoprotein subunit: sdhA (NMC0927); succinate dehydrogenase iron-sulfur subunit: sdhB (NMC0928); succinate dehydrogenase cytochrome b subunit: sdhC (NMC0925); succinate dehydrogenase membrane anchor subunit: sdhD (NMC0926).
9) Fumarate <=> (S)-Malate. (S)-Malate <=> Fumarate + H2O (R01082, EC 4.2.1.2). Catalysed by fumarate hydratase, class I: fumA (NMC1534); fumarate hydratase, class II: fumC (NMC1396).
10) (S)-Malate <=> Oxaloacetate. (S)-Malate + Quinone <=> Oxaloacetate + Hydroquinone (R00361, EC 1.1.5.4). Catalysed by malate dehydrogenase (quinone): mqo (NMC2076).

## Reaction sequence 5
1) Pyruvate <=> (S)-2-Acetolactate. (S)-2-Acetolactate + CO2 <=> 2 Pyruvate (R00226, EC 2.2.1.6). Catalysed by acetolactate synthase I/II/III large subunit: ilvI (NMC1497); acetolactate synthase I/III small subunit: ilvH (NMC1496).
2) (S)-2-Acetolactate <=> 3-Hydroxy-3-methyl-2-oxobutanoic acid (R05071, EC 1.1.1.86). Catalysed by ketol-acid reductoisomerase: ilvC (NMC1494).
3) 3-Hydroxy-3-methyl-2-oxobutanoic acid => (R)-2,3-Dihydroxy-3-methylbutanoate. (R)-2,3-Dihydroxy-3-methylbutanoate + NADP+ <=> 3-Hydroxy-3-methyl-2-oxobutanoic acid + NADPH + H+ (R04440, EC 1.1.1.86). Catalysed by ketol-acid reductoisomerase: ilvC.
- Alternative to steps 2-3: (S)-2-Acetolactate => (R)-2,3-Dihydroxy-3-methylbutanoate. (R)-2,3-Dihydroxy-3-methylbutanoate + NADP+ <=> (S)-2-Acetolactate + NADPH + H+ (R04439, EC 1.1.1.86). Catalysed by ketol-acid reductoisomerase: ilvC.
4) (R)-2,3-Dihydroxy-3-methylbutanoate <=> 3-Methyl-2-oxobutanoic acid. (R)-2,3-Dihydroxy-3-methylbutanoate <=> 3-Methyl-2-oxobutanoic acid + H2O (R04441, EC 4.2.1.9). Catalysed by dihydroxy-acid dehydratase: ilvD (NMC1090).
5) 3-Methyl-2-oxobutanoic acid <=> L-Valine. L-Valine + 2-Oxoglutarate <=> 3-Methyl-2-oxobutanoic acid + L-Glutamate (R01214, EC 2.6.1.42). Catalysed by branched-chain amino acid aminotransferase: ilvE (NMC1833).
6) New starting compound: 2-Oxobutanoate <=> (S)-2-Aceto-2-hydroxybutanoate. Pyruvate + 2-Oxobutanoate <=> (S)-2-Aceto-2-hydroxybutanoate + CO2 (R08648, EC 2.2.1.6). Catalysed by acetolactate synthase I/II/III large subunit: ilvI; acetolactate synthase I/III small subunit: ilvH.
7) (S)-2-Aceto-2-hydroxybutanoate <=> (R)-3-Hydroxy-3-methyl-2-oxopentanoate (R05069, EC 1.1.1.86). Catalysed by ketol-acid reductoisomerase: ilvC.
8) (R)-3-Hydroxy-3-methyl-2-oxopentanoate => (R)-2,3-Dihydroxy-3-methylpentanoate. (R)-2,3-Dihydroxy-3-methylpentanoate + NADP+ <=> (R)-3-Hydroxy-3-methyl-2-oxopentanoate + NADPH + H+ (R05068, EC 1.1.1.86). Catalysed by ketol-acid reductoisomerase: ilvC.
9) (R)-2,3-Dihydroxy-3-methylpentanoate <=> (S)-3-Methyl-2-oxopentanoic acid. (R)-2,3-Dihydroxy-3-methylpentanoate <=> (S)-3-Methyl-2-oxopentanoic acid + H2O (R05070, EC 4.2.1.9). Catalysed by dihydroxy-acid dehydratase: ilvD.
10) (S)-3-Methyl-2-oxopentanoic acid <=> L-Isoleucine. L-Isoleucine + 2-Oxoglutarate <=> (S)-3-Methyl-2-oxopentanoic acid + L-Glutamate (R02199, EC 2.6.1.42). Catalysed by branched-chain amino acid aminotransferase: ilvE.

## Reaction sequence 6
1) 5-Phospho-alpha-D-ribose 1-diphosphate + L-Glutamine <=> 5-Phosphoribosylamine. 5-Phosphoribosylamine + Diphosphate + L-Glutamate <=> L-Glutamine + 5-Phospho-alpha-D-ribose 1-diphosphate + H2O (R01072, EC 2.4.2.14). Catalysed by amidophosphoribosyltransferase: purF (NMC0641).
2) 5-Phosphoribosylamine <=> 5'-Phosphoribosylglycinamide. ATP + 5-Phosphoribosylamine + Glycine <=> ADP + Orthophosphate + 5'-Phosphoribosylglycinamide (R04144, EC 6.3.4.13). Catalysed by phosphoribosylamine---glycine ligase: purD (NMC2129).
3) 5'-Phosphoribosylglycinamide <=> 5'-Phosphoribosyl-N-formylglycinamide. 10-Formyltetrahydrofolate + 5'-Phosphoribosylglycinamide <=> Tetrahydrofolate + 5'-Phosphoribosyl-N-formylglycinamide (R04325, EC 2.1.2.2). Catalysed by phosphoribosylglycinamide formyltransferase 1: purN (NMC1486).
4) 5'-Phosphoribosyl-N-formylglycinamide <=> 2-(Formamido)-N1-(5'-phosphoribosyl)acetamidine. ATP + 5'-Phosphoribosyl-N-formylglycinamide + L-Glutamine + H2O <=> ADP + Orthophosphate + 2-(Formamido)-N1-(5'-phosphoribosyl)acetamidine + L-Glutamate (R04463, EC 6.3.5.3). Catalysed by phosphoribosylformylglycinamidine synthase: purL (NMC1972).
5) 2-(Formamido)-N1-(5'-phosphoribosyl)acetamidine <=> Aminoimidazole ribotide. ATP + 2-(Formamido)-N1-(5'-phosphoribosyl)acetamidine <=> ADP + Orthophosphate + Aminoimidazole ribotide (R04208, EC 6.3.3.1). Catalysed by phosphoribosylformylglycinamidine cyclo-ligase: purM (NMC1152).
6) Aminoimidazole ribotide <=> 5-Carboxyamino-1-(5-phospho-D-ribosyl)imidazole. ATP + Aminoimidazole ribotide + HCO3- <=> ADP + Orthophosphate + 5-Carboxyamino-1-(5-phospho-D-ribosyl)imidazole (R07404, EC 6.3.4.18). Catalysed by 5-(carboxyamino)imidazole ribonucleotide synthase: purK (NMC1011).
7) 5-Carboxyamino-1-(5-phospho-D-ribosyl)imidazole <=> 1-(5-Phospho-D-ribosyl)-5-amino-4-imidazolecarboxylate (R07405, EC 5.4.99.18). Catalysed by 5-(carboxyamino)imidazole ribonucleotide mutase: purE (NMC1374).
8) 1-(5-Phospho-D-ribosyl)-5-amino-4-imidazolecarboxylate <=> 1-(5'-Phosphoribosyl)-5-amino-4-(N-succinocarboxamide)-imidazole. ATP + 1-(5-Phospho-D-ribosyl)-5-amino-4-imidazolecarboxylate + L-Aspartate <=> ADP + Orthophosphate + 1-(5'-Phosphoribosyl)-5-amino-4-(N-succinocarboxamide)-imidazole (R04591, EC 6.3.2.6). Catalysed by phosphoribosylaminoimidazole-succinocarboxamide synthase: purC (NMC0709).
9) 1-(5'-Phosphoribosyl)-5-amino-4-(N-succinocarboxamide)-imidazole <=> 1-(5'-Phosphoribosyl)-5-amino-4-imidazolecarboxamide. 1-(5'-Phosphoribosyl)-5-amino-4-(N-succinocarboxamide)-imidazole <=> Fumarate + 1-(5'-Phosphoribosyl)-5-amino-4-imidazolecarboxamide (R04559, EC 4.3.2.2). Catalysed by adenylosuccinate lyase: purB (NMC0290).
10) 1-(5'-Phosphoribosyl)-5-amino-4-imidazolecarboxamide <=> 1-(5'-Phosphoribosyl)-5-formamido-4-imidazolecarboxamide. 10-Formyltetrahydrofolate + 1-(5'-Phosphoribosyl)-5-amino-4-imidazolecarboxamide <=> Tetrahydrofolate + 1-(5'-Phosphoribosyl)-5-formamido-4-imidazolecarboxamide (R04560, EC 2.1.2.3). Catalysed by phosphoribosylaminoimidazolecarboxamide formyltransferase / IMP cyclohydrolase: purH (NMC0963).
11) 1-(5'-Phosphoribosyl)-5-formamido-4-imidazolecarboxamide <=> IMP. IMP + H2O <=> 1-(5'-Phosphoribosyl)-5-formamido-4-imidazolecarboxamide (R01127, EC 3.5.4.10). Catalysed by phosphoribosylaminoimidazolecarboxamide formyltransferase / IMP cyclohydrolase: purH.

## Reaction sequence 7
1) L-Aspartate <=> 4-Phospho-L-aspartate. ATP + L-Aspartate <=> ADP + 4-Phospho-L-aspartate (R00480, EC 2.7.2.4). Catalysed by aspartate kinase: lysC (NMC1429).
2) 4-Phospho-L-aspartate <=> L-Aspartate 4-semialdehyde. L-Aspartate 4-semialdehyde + Orthophosphate + NADP+ <=> 4-Phospho-L-aspartate + NADPH + H+ (R02291, EC 1.2.1.11). Catalysed by aspartate-semialdehyde dehydrogenase: NMC2058.
3) L-Aspartate 4-semialdehyde <=> (2S,4S)-4-Hydroxy-2,3,4,5-tetrahydrodipicolinate. L-Aspartate 4-semialdehyde + Pyruvate <=> (2S,4S)-4-Hydroxy-2,3,4,5-tetrahydrodipicolinate + H2O (R10147, EC 4.3.3.7). Catalysed by 4-hydroxy-tetrahydrodipicolinate synthase: dapA (NMC0907).
4) (2S,4S)-4-Hydroxy-2,3,4,5-tetrahydrodipicolinate <=> 2,3,4,5-Tetrahydrodipicolinate. 2,3,4,5-Tetrahydrodipicolinate + NAD+ + H2O <=> (2S,4S)-4-Hydroxy-2,3,4,5-tetrahydrodipicolinate + NADH + H+ (R04198, EC 1.17.1.8). Catalysed by 4-hydroxy-tetrahydrodipicolinate reductase: dapB (NMC0195). Alternatively: 2,3,4,5-Tetrahydrodipicolinate + NADP+ + H2O <=> (2S,4S)-4-Hydroxy-2,3,4,5-tetrahydrodipicolinate + NADPH + H+ (R04199, EC 1.17.1.8). Catalysed by 4-hydroxy-tetrahydrodipicolinate reductase: dapB.
5) 2,3,4,5-Tetrahydrodipicolinate <=> N-Succinyl-2-L-amino-6-oxoheptanedioate. Succinyl-CoA + 2,3,4,5-Tetrahydrodipicolinate + H2O <=> CoA + N-Succinyl-2-L-amino-6-oxoheptanedioate (R04365, EC 2.3.1.117). Catalysed by 2,3,4,5-tetrahydropyridine-2,6-dicarboxylate N-succinyltransferase: dapD (NMC1835).
6) N-Succinyl-2-L-amino-6-oxoheptanedioate <=> N-Succinyl-LL-2,6-diaminoheptanedioate. N-Succinyl-LL-2,6-diaminoheptanedioate + 2-Oxoglutarate <=> N-Succinyl-2-L-amino-6-oxoheptanedioate + L-Glutamate (R04475, EC 2.6.1.17). Catalysed by acetylornithine/N-succinyldiaminopimelate aminotransferase: argD (NMC1306); N-succinyldiaminopimelate aminotransferase: NMC0834.
7) N-Succinyl-LL-2,6-diaminoheptanedioate <=> LL-2,6-Diaminoheptanedioate. N-Succinyl-LL-2,6-diaminoheptanedioate + H2O <=> Succinate + LL-2,6-Diaminoheptanedioate (R02734, EC 3.5.1.18). Catalysed by succinyl-diaminopimelate desuccinylase: dapE (NMC1459).
8) LL-2,6-Diaminoheptanedioate <=> meso-2,6-Diaminoheptanedioate (R02735, EC 5.1.1.7). Catalysed by diaminopimelate epimerase: dapF (NMC0713).
9) meso-2,6-Diaminoheptanedioate <=> L-Lysine. meso-2,6-Diaminoheptanedioate <=> L-Lysine + CO2 (R00451, EC 4.1.1.20). Catalysed by diaminopimelate decarboxylase: lysA (NMC1952).

## Reaction sequence 8
1) L-Glutamate <=> L-Glutamyl-tRNA(Glu). tRNA(Glu) + L-Glutamate + ATP <=> L-Glutamyl-tRNA(Glu) + Diphosphate + AMP (R05578, EC 6.1.1.17). Catalysed by glutamyl-tRNA synthetase: gltX (NMC2141).
2) L-Glutamyl-tRNA(Glu) <=> (S)-4-Amino-5-oxopentanoate. L-Glutamyl-tRNA(Glu) + NADPH + H+ <=> (S)-4-Amino-5-oxopentanoate + tRNA(Glu) + NADP+ (R04109, EC 1.2.1.70). Catalysed by glutamyl-tRNA reductase: hemA (NMC0518).
3) (S)-4-Amino-5-oxopentanoate <=> 5-Aminolevulinate. 5-Aminolevulinate <=> (S)-4-Amino-5-oxopentanoate (R02272, EC 5.4.3.8). Catalysed by glutamate-1-semialdehyde 2,1-aminomutase: hemL (NMC0354).
4) 5-Aminolevulinate <=> Porphobilinogen. 2 5-Aminolevulinate <=> Porphobilinogen + 2 H2O (R00036, EC 4.2.1.24). Catalysed by porphobilinogen synthase: hemB (NMC0753).
5) Porphobilinogen <=> Hydroxymethylbilane. 4 Porphobilinogen + H2O <=> Hydroxymethylbilane + 4 Ammonia (R00084, EC 2.5.1.61). Catalysed by hydroxymethylbilane synthase: hemC (NMC0478).
6) Hydroxymethylbilane <=> Uroporphyrinogen III. Hydroxymethylbilane <=> Uroporphyrinogen III + H2O (R03165, EC 4.2.1.75). Catalysed by uroporphyrinogen-III synthase: NMC0730.
7) Uroporphyrinogen III <=> Coproporphyrinogen III. Uroporphyrinogen III <=> Coproporphyrinogen III + 4 CO2 (R03197, EC 4.1.1.37). Catalysed by uroporphyrinogen decarboxylase: hemE (NMC0733).
8) Coproporphyrinogen III <=> Protoporphyrinogen IX. Coproporphyrinogen III + 2 S-Adenosyl-L-methionine <=> Protoporphyrinogen IX + 2 CO2 + 2 L-Methionine + 2 5'-Deoxyadenosine (R06895, EC 1.3.98.3). Catalysed by oxygen-independent coproporphyrinogen III oxidase: hemN (NMC1786).
9) Protoporphyrinogen IX <=> Protoporphyrin. Protoporphyrinogen IX + 3 Acceptor <=> Protoporphyrin + 3 Reduced acceptor (R12605, EC 1.3.99.-). Catalysed by protoporphyrinogen IX oxidase: NMC1871.
10) Protoporphyrin <=> Heme. Protoporphyrin + Fe2+ <=> Heme + 2 H+ (R00310, EC 4.98.1.1). Catalysed by protoporphyrin/coproporphyrin ferrochelatase: hemH (NMC0669).

## Reaction sequence 9
1) Malonyl-[acyl-carrier protein] <=> Malonyl-[acp] methyl ester. S-Adenosyl-L-methionine + Malonyl-[acyl-carrier protein] <=> S-Adenosyl-L-homocysteine + Malonyl-[acp] methyl ester (R09543, EC 2.1.1.197). Catalysed by malonyl-CoA O-methyltransferase: NMC0265, NMC1674.
2) Malonyl-[acp] methyl ester <=> 3-Ketoglutaryl-[acp] methyl ester. Malonyl-[acp] methyl ester + Malonyl-[acyl-carrier protein] <=> 3-Ketoglutaryl-[acp] methyl ester + CO2 + Acyl-carrier protein (R10115, EC 2.3.1.179). Catalysed by 3-oxoacyl-[acyl-carrier-protein] synthase II: fabF, fabF2.
3) 3-Ketoglutaryl-[acp] methyl ester <=> 3-Hydroxyglutaryl-[acp] methyl ester. 3-Ketoglutaryl-[acp] methyl ester + NADPH + H+ <=> 3-Hydroxyglutaryl-[acp] methyl ester + NADP+ (R10116, EC 1.1.1.100). Catalysed by 3-oxoacyl-[acyl-carrier protein] reductase: fabG.
4) 3-Hydroxyglutaryl-[acp] methyl ester <=> Enoylglutaryl-[acp] methyl ester. 3-Hydroxyglutaryl-[acp] methyl ester <=> Enoylglutaryl-[acp] methyl ester + H2O (R10117, EC 4.2.1.59). Catalysed by 3-hydroxyacyl-[acyl-carrier-protein] dehydratase: fabZ.
5) Enoylglutaryl-[acp] methyl ester <=> Glutaryl-[acp] methyl ester. Enoylglutaryl-[acp] methyl ester + NADPH + H+ <=> Glutaryl-[acp] methyl ester + NADP+ (R10118, EC 1.3.1.10). Catalysed by enoyl-[acyl-carrier protein] reductase I: fabI.
6) Glutaryl-[acp] methyl ester <=> 3-Ketopimeloyl-[acp] methyl ester. Glutaryl-[acp] methyl ester + Malonyl-[acyl-carrier protein] <=> 3-Ketopimeloyl-[acp] methyl ester + CO2 + Acyl-carrier protein (R10119, EC 2.3.1.179). Catalysed by 3-oxoacyl-[acyl-carrier-protein] synthase II: fabF, fabF2.
7) 3-Ketopimeloyl-[acp] methyl ester <=> 3-Hydroxypimeloyl-[acp] methyl ester. 3-Ketopimeloyl-[acp] methyl ester + NADPH + H+ <=> 3-Hydroxypimeloyl-[acp] methyl ester + NADP+ (R10120, EC 1.1.1.100). Catalysed by 3-oxoacyl-[acyl-carrier protein] reductase: fabG.
8) 3-Hydroxypimeloyl-[acp] methyl ester <=> Enoylpimeloyl-[acp] methyl ester. 3-Hydroxypimeloyl-[acp] methyl ester <=> Enoylpimeloyl-[acp] methyl ester + H2O (R10121, EC 4.2.1.59). Catalysed by 3-hydroxyacyl-[acyl-carrier-protein] dehydratase: fabZ.
9) Enoylpimeloyl-[acp] methyl ester <=> Pimeloyl-[acyl-carrier protein] methyl ester. Enoylpimeloyl-[acp] methyl ester + NADPH + H+ <=> Pimeloyl-[acyl-carrier protein] methyl ester + NADP+ (R10122, EC 1.3.1.10). Catalysed by enoyl-[acyl-carrier protein] reductase I: fabI.
10) Pimeloyl-[acyl-carrier protein] methyl ester <=> Pimeloyl-[acyl-carrier protein]. Pimeloyl-[acyl-carrier protein] methyl ester + H2O <=> Pimeloyl-[acyl-carrier protein] + Methanol (R09725, EC 3.1.1.85). Catalysed by pimeloyl-[acyl-carrier protein] methyl ester esterase: NMC0264; pimeloyl-[acyl-carrier protein] methyl ester esterase: NMC1675.

## Reaction sequence 10
1) 5-Phospho-alpha-D-ribose 1-diphosphate <=> 1-(5-Phospho-D-ribosyl)-ATP. 1-(5-Phospho-D-ribosyl)-ATP + Diphosphate <=> ATP + 5-Phospho-alpha-D-ribose 1-diphosphate (R01071, EC 2.4.2.17). Catalysed by ATP phosphoribosyltransferase: hisG (NMC1499); ATP phosphoribosyltransferase regulatory subunit: NMC0764.
2) 1-(5-Phospho-D-ribosyl)-ATP <=> Phosphoribosyl-AMP. 1-(5-Phospho-D-ribosyl)-ATP + H2O <=> Phosphoribosyl-AMP + Diphosphate (R04035, EC 3.6.1.31). Catalysed by phosphoribosyl-ATP pyrophosphohydrolase: hisE (NMC0546).
3) Phosphoribosyl-AMP <=> 5-(5-Phospho-D-ribosylaminoformimino)-1-(5-phosphoribosyl)-imidazole-4-carboxamide. Phosphoribosyl-AMP + H2O <=> 5-(5-Phospho-D-ribosylaminoformimino)-1-(5-phosphoribosyl)-imidazole-4-carboxamide (R04037, EC 3.5.4.19). Catalysed by phosphoribosyl-AMP cyclohydrolase: hisI (NMC0571).

The pathway described above: Metabolic pathways - Neisseria meningitidis FAM18 (serogroup C)
KEGG pathway nmc01100
Class: Pathway map
